AGORA 1.03 Clostridium celatum DSM 1785: Nitrogen metabolism
Organism: Clostridium celatum DSM 1785
6 reactions and 7 genes.

1. nitric oxide dioxygenase, EC 1.14.12.17
   NADH + 2 Nitric oxide + 2 O2 -> H+ + NAD+ + 2 Nitrate  (cytosol)
   Genes: g.32222.CDS.1088

2. Nitrate reductase (Ubiquinol-8)
   2 H+ [cytosol] + Nitrate [cytosol] + Ubiquinol-8 [cytosol] -> H2O [cytosol] + 2 H+ [extracellular space] + Nitrite [cytosol] + Ubiquinone-8 [cytosol]
   Genes: g.32222.CDS.299 or g.32222.CDS.697 or g.32222.CDS.1268

3. Nitrate reductase (Menaquinol-8)
   2 H+ [cytosol] + Menaquinol 8 [cytosol] + Nitrate [cytosol] -> H2O [cytosol] + 2 H+ [extracellular space] + Menaquinone 8 [cytosol] + Nitrite [cytosol]
   Genes: g.32222.CDS.697 or g.32222.CDS.1268 or g.32222.CDS.299

4. nitrate reductase NADH
   H+ + NADH + Nitrate -> H2O + NAD+ + Nitrite  (cytosol)
   Genes: 545697.3.peg.1947 or (545697.3.peg.825 and 545697.3.peg.826)

5. nitrate reductase NADPH
   H+ + NADPH + Nitrate -> H2O + NADP+ + Nitrite  (cytosol)
   Genes: 545697.3.peg.1947 or (545697.3.peg.825 and 545697.3.peg.826)

6. nitric oxide dioxygenase, EC 1.14.12.17
   NADPH + 2 Nitric oxide + 2 O2 -> H+ + NADP+ + 2 Nitrate  (cytosol)
   Genes: g.32222.CDS.1088

Genes: g.32222.CDS.299, g.32222.CDS.697, g.32222.CDS.1268, g.32222.CDS.1088, 545697.3.peg.1947, 545697.3.peg.825, 545697.3.peg.826